iAB965 (AJBones/PhD-Models): Amino sugar and nucleotide sugar metabolism /// Fructose and mannose metabolism
Organism: an organism or community that the file does not name
3 reactions and 5 genes.

1. D-mannose-6-phosphate aldose-ketose-isomerase, EC 5.3.1.8
   D-Mannose 6-phosphate <-> D-Fructose 6-phosphate  (cytoplasm)
   Genes: gp_Cbei___ZERO____NINE____NINE____SIX__

2. D-Mannose 6-phosphate 1,6-phosphomutase, EC 5.4.2.8
   D-Mannose 6-phosphate <-> D-Mannose 1-phosphate  (cytoplasm)
   Genes: gp_Cbei___ZERO____FIVE____FIVE____ZERO__ or gp_Cbei___ZERO____TWO____TWO____EIGHT__ or gp_Cbei___ZERO____NINE____EIGHT____THREE__

3. D-mannose-1-phosphate guanylyltransferase, EC 2.7.7.22
   GDP + H+ + D-Mannose 1-phosphate -> GDP-D-mannose + Phosphate  (cytoplasm)
   Genes: gp_Cbei___ZERO____THREE____ONE____EIGHT__